Valine, leucine, and isoleucine metabolism in Staphylococcus aureus subsp aureus 21252
Subsystem of AGORA2 Staphylococcus aureus subsp aureus 21252, a genome-scale metabolic model of Staphylococcus aureus subsp aureus 21252, version 2.01. It holds 33 reactions and 26 genes.

1. (S)-2-methylbutanoyl-CoA:enzyme N6-(dihydrolipoyl)lysine S-(2-methylbutanoyl)transferase, EC 2.3.1.168
   2-methylbutanoyl-CoA(4-) + dihydrolipoamide <-> S-(2-Methylbutanoyl)-dihydrolipoamide + CoA  (cytosol)
   Genes: SA21252_RS05960
   MetaNetX MNXR80058

2. 3-methylbutanoyl-CoA:enzyme N6-(dihydrolipoyl)lysine, EC 2.3.1.168
   dihydrolipoamide + Isovaleryl-CoA <-> S-(2-Methylbutanoyl)-dihydrolipoamide + CoA  (cytosol)
   Genes: SA21252_RS05960
   MetaNetX MNXR80105

3. LPAMMBT2, EC 1.2.4.4
   2-Methyl-1-hydroxybutyl-TPP + lipoamide <-> S-(2-Methylbutanoyl)-dihydrolipoamide + Thiamine diphosphate  (cytosol)
   Genes: SA21252_RS05970 and SA21252_RS05965
   MetaNetX MNXR80309

4. Branched-chain alpha-keto acid dehydrogenase, E1 component, beta subunit (EC 1.2.4.4)
   3-methyl-2-oxobutanoate + H+ + Thiamine diphosphate -> 2-Methyl-1-hydroxypropyl-TPP + CO2  (cytosol)
   Genes: SA21252_RS05965 and SA21252_RS05970
   MetaNetX MNXR75110

5. LPAMMPT, EC 1.2.4.4
   2-Methyl-1-hydroxypropyl-TPP + lipoamide <-> S-(2-Methylpropanoyl)-dihydrolipoamide + Thiamine diphosphate  (cytosol)
   Genes: SA21252_RS05970 and SA21252_RS05965
   MetaNetX MNXR80306

6. 2-methylpropanoyl-coa[c]:enzyme N6-(dihydrolipoyl)lysine, EC 2.3.1.168
   dihydrolipoamide + isobutyryl-CoA(4-) <-> S-(2-Methylpropanoyl)-dihydrolipoamide + CoA  (cytosol)
   Genes: SA21252_RS05960
   MetaNetX MNXR79575

7. 3 methyl 2 oxopentanoate decarboxylase, EC 1.2.4.4
   3-methyl-2-oxopentanoate + H+ + Thiamine diphosphate -> 2-Methyl-1-hydroxybutyl-TPP + CO2  (cytosol)
   Genes: SA21252_RS05965 and SA21252_RS05970
   MetaNetX MNXR80308

8. 4-methyl-2-oxopentanoate decarboxylase, EC 1.2.4.4
   4-methyl-2-oxopentanoate + H+ + Thiamine diphosphate -> 3-Methyl-1-hydroxybutyl-TPP + CO2  (cytosol)
   Genes: SA21252_RS05970 and SA21252_RS05965
   MetaNetX MNXR75112

9. LPAMMBT, EC 1.2.4.4
   3-Methyl-1-hydroxybutyl-TPP + lipoamide <-> S-(3-Methylbutanoyl)-dihydrolipoamide + Thiamine diphosphate  (cytosol)
   Genes: SA21252_RS05970 and SA21252_RS05965
   MetaNetX MNXR80307

10. (S)-2-Aceto-2-hydroxybutanoate pyruvate-lyase (carboxylating), EC 2.2.1.6
   2-Oxobutanoate + Hydroxy ethyl Thiamin diphosphate <-> (S)-2-Aceto-2-hydroxybutanoate + Thiamine diphosphate  (cytosol)
   Genes: 904743.3.2583_6.peg or 904743.3.2584_7.peg
   MetaNetX MNXR79679

11. (S)-2-Aceto-2-hydroxybutanoate isomerase, EC 1.1.1.86, 5.4.99.3
   (S)-2-Aceto-2-hydroxybutanoate <-> (R)-3-Hydroxy-3-methyl-2-oxopentanoate  (cytosol)
   Genes: SA21252_RS17105
   MetaNetX MNXR76597

12. (R)-2,3-Dihydroxy-3-methylpentanoate:NADP+ oxidoreductase, EC 1.1.1.86
   (R)-2,3-Dihydroxy-3-methylpentanoate + NADP+ <-> (R)-3-Hydroxy-3-methyl-2-oxopentanoate + H+ + NADPH  (cytosol)
   Genes: SA21252_RS17105
   MetaNetX MNXR83171

13. ketol-acid reductoisomerase (2-Acetolactate), EC 1.1.1.86
   (S)-2-Aceto-2-hydroxybutanoate + H+ + NADPH <-> (R)-2,3-Dihydroxy-3-methylpentanoate + NADP+  (cytosol)
   Genes: 904743.3.2585.peg

14. Dihydroxy-acid dehydratase (2,3-dihydroxy-3-methylpentanoate), EC 4.2.1.9
   (R)-2,3-Dihydroxy-3-methylpentanoate -> 3-methyl-2-oxopentanoate + H2O  (cytosol)
   Genes: 904743.3.2582.peg
   MetaNetX MNXR79704

15. Isoleucine Transaminase, EC 2.6.1.42
   2-Oxoglutarate + L-isoleucine <-> 3-methyl-2-oxopentanoate + L-glutamate  (cytosol)
   Genes: 904743.3.1067_18.peg
   Rhea 24804; KEGG R02199; MetaNetX MNXR96228

16. Leucine Transaminase, EC 2.6.1.42, 2.6.1.6, 2.6.1.67
   2-Oxoglutarate + L-leucine <-> 4-methyl-2-oxopentanoate + L-glutamate  (cytosol)
   Genes: 904743.3.1067_18.peg
   Rhea 18324; KEGG R01090; MetaNetX MNXR96229

17. Valine Transaminase, EC 2.6.1.42, 2.6.1.6
   2-Oxoglutarate + L-valine <-> 3-methyl-2-oxobutanoate + L-glutamate  (cytosol)
   Genes: 904743.3.1067_18.peg
   KEGG R01214; MetaNetX MNXR96230

18. 3-methyl-2-oxobutanoate synthase, EC 2.3.3.13, 4.1.3.12
   3-Carboxy-3-hydroxy-4-methylpentanoate + CoA + H+ <-> 3-methyl-2-oxobutanoate + Acetyl-CoA + H2O  (cytosol)
   Genes: 904743.3.2586.peg
   MetaNetX MNXR3135

19. pyruvatethiamin diphosphate acetaldehydetransferase, EC 2.2.1.6
   H+ + Pyruvate + Thiamine diphosphate -> CO2 + Hydroxy ethyl Thiamin diphosphate  (cytosol)
   Genes: SA21252_RS05240 or (SA21252_RS17100 and SA21252_RS17095) or SA21252_RS11510 or (SA21252_RS07800 and SA21252_RS07795)
   MetaNetX MNXR73600

20. 2-Acetolactate pyruvate-lyase (carboxylating), EC 2.2.1.6
   (S)-2-Acetolactate + Thiamine diphosphate <-> Hydroxy ethyl Thiamin diphosphate + Pyruvate  (cytosol)
   Genes: 904743.3.2583_6.peg or 904743.3.2584_7.peg
   MetaNetX MNXR70454

21. Lipoamide synthase, EC 1.2.4.1
   S-Acetyldihydrolipoamide + Thiamine diphosphate -> Hydroxy ethyl Thiamin diphosphate + lipoamide  (cytosol)
   Genes: SA21252_RS07800 and SA21252_RS07795
   MetaNetX MNXR79609

22. (S)-2-methylbutanoyl-CoA:oxygen 2,3-oxidoreductase, EC 1.3.8.1
   2 2-methylbutanoyl-CoA(4-) + O2 -> 2 2-methylcrotonoyl-CoA(4-) + 2 H2O  (cytosol)
   Genes: SA21252_RS08225 or SA21252_RS08665
   MetaNetX MNXR79601

23. dihydroxy-acid dehydratase (2,3-dihydroxy-3-methylbutanoate), EC 4.2.1.9
   (R)-2,3-Dihydroxy-3-methylbutanoate -> 3-methyl-2-oxobutanoate + H2O  (cytosol)
   Genes: 904743.3.2582.peg
   MetaNetX MNXR68691

24. 3 hydroxyisobutyrate dehydrogenase, EC 1.1.1.31
   3-hydroxy-2-methylpropanoate + NAD+ -> 2-methyl-3-oxopropanoate + H+ + NADH  (cytosol)
   Genes: SA21252_RS16195 or SA21252_RS10280
   MetaNetX MNXR2960

25. (2R,3S)-3-methylmalate:NAD+ oxidoreductase
   D-erythro-3-Methylmalate + NAD+ -> 2-Oxobutanoate + CO2 + NADH  (cytosol)
   Genes: 904743.3.2587.peg

26. 3-isopropylmalate dehydrogenase (EC 1.1.1.85)
   3-Carboxy-2-hydroxy-4-methylpentanoate + NAD+ <-> 3-Carboxy-4-methyl-2-oxopentanoate + H+ + NADH  (cytosol)
   Genes: 904743.3.2587.peg
   MetaNetX MNXR3132

27. 2-Oxo-4-methyl-3-carboxypentanoate decarboxylation, EC 1.1.1.85
   3-Carboxy-4-methyl-2-oxopentanoate + H+ -> 4-methyl-2-oxopentanoate + CO2  (cytosol)
   MetaNetX MNXR3962

28. 3-isopropylmalate dehydratase, EC 4.2.1.33
   3-Carboxy-2-hydroxy-4-methylpentanoate <-> 2-Isopropylmaleate + H2O  (cytosol)
   Genes: 904743.3.2588_15.peg or 904743.3.2589_16.peg
   MetaNetX MNXR3134

29. 2-isopropylmalate hydratase, EC 4.2.1.33
   2-Isopropylmaleate + H2O <-> 3-Carboxy-3-hydroxy-4-methylpentanoate  (cytosol)
   Genes: 904743.3.2588_15.peg or 904743.3.2589_16.peg
   MetaNetX MNXR3133

30. ketol-acid reductoisomerase (2,3-dihydroxy-3-methylbutanoate), EC 1.1.1.86
   (R)-2,3-Dihydroxy-3-methylbutanoate + NADP+ <-> (S)-2-Acetolactate + H+ + NADPH  (cytosol)
   Genes: 904743.3.2585.peg
   MetaNetX MNXR69294

31. (S)-2-Acetolactate isomerase, EC 5.4.99.3, 1.1.1.86
   (S)-2-Acetolactate <-> 2-Oxo-3-hydroxyisovalerate  (cytosol)
   Genes: 904743.3.2585.peg
   MetaNetX MNXR74397

32. ketol-acid reductoisomerase (2,3-dihydroxy-3-methylbutanoate), EC 1.1.1.86
   (R)-2,3-Dihydroxy-3-methylbutanoate + NADP+ <-> 2-Oxo-3-hydroxyisovalerate + H+ + NADPH  (cytosol)
   Genes: 904743.3.2585.peg
   MetaNetX MNXR74267

33. 2-Methylacetyl-CoA thiolase, EC 2.3.1.16
   2-methylacetoacetyl-CoA(4-) + CoA -> Acetyl-CoA + Propanoyl-CoA  (cytosol)
   Genes: SA21252_RS09970 or SA21252_RS16190 or SA21252_RS12430
   MetaNetX MNXR342

Genes: SA21252_RS17105, SA21252_RS05960, SA21252_RS05965, SA21252_RS05970, 904743.3.2586.peg, 904743.3.2583_6.peg, 904743.3.2584_7.peg, SA21252_RS05240, SA21252_RS17100, SA21252_RS17095, SA21252_RS11510, SA21252_RS07800, SA21252_RS07795, SA21252_RS08225, SA21252_RS08665, 904743.3.2585.peg, 904743.3.2582.peg, SA21252_RS16195, SA21252_RS10280, 904743.3.1067_18.peg, 904743.3.2587.peg, 904743.3.2588_15.peg, 904743.3.2589_16.peg, SA21252_RS09970, SA21252_RS16190, SA21252_RS12430